Model Exported from COBRA Toolbox (duartetorreserick/Genome-scale_metabolic_reconstruction): protein ubiquitination
Organism: an organism or community that the file does not name
6 reactions and 644 genes.
The model file names no subsystems; reactions are grouped by the subsystem or pathway that their identifiers have in BiGG, VMH, KEGG or MetaCyc, so a group may be only a fragment of its pathway.

1. RXN-15561, EC 2.3.2.27
   an [E2 ubiquitin-conjugating enzyme]-S-ubiquitinyl-L-cysteine + a [protein]-L-lysine <=> H+ + an [E2 ubiquitin-conjugating enzyme]-L-cysteine + a [protein]-N6-monoubiquitinyl-L-lysine  (cytosol)
   Genes: G_PHVUL.010G052600 [PHVUL.010G052600] or G_PHVUL.010G092500 [PHVUL.010G092500] or G_PHVUL.010G083100 [PHVUL.010G083100] or G_PHVUL.010G099400 [PHVUL.010G099400] or G_PHVUL.010G134200 [PHVUL.010G134200] or G_PHVUL.010G002000 [PHVUL.010G002000] or G_PHVUL.010G101100 [PHVUL.010G101100] or G_PHVUL.010G104100 [PHVUL.010G104100] or G_PHVUL.010G124100 [PHVUL.010G124100] or G_PHVUL.010G165000 [PHVUL.010G165000] or G_PHVUL.010G019900 [PHVUL.010G019900] or G_PHVUL.010G049700 [PHVUL.010G049700] or G_PHVUL.010G111100 [PHVUL.010G111100] or G_PHVUL.010G116400 [PHVUL.010G116400] or G_PHVUL.010G122600 [PHVUL.010G122600] or G_PHVUL.010G083200 [PHVUL.010G083200] or G_PHVUL.010G100500 [PHVUL.010G100500] or G_PHVUL.010G122500 [PHVUL.010G122500] or G_PHVUL.010G088800 [PHVUL.010G088800] or G_PHVUL.010G092100 [PHVUL.010G092100] or G_PHVUL.010G113700 [PHVUL.010G113700] or G_PHVUL.010G124200 [PHVUL.010G124200] or G_PHVUL.010G029900 [PHVUL.010G029900] or G_PHVUL.010G100901 [PHVUL.010G100901] or G_PHVUL.010G124500 [PHVUL.010G124500] or G_PHVUL.010G005300 [PHVUL.010G005300] or G_PHVUL.010G041800 [PHVUL.010G041800] or G_PHVUL.010G111200 [PHVUL.010G111200] or G_PHVUL.010G119800 [PHVUL.010G119800] or G_PHVUL.010G062700 [PHVUL.010G062700] or G_PHVUL.010G105200 [PHVUL.010G105200] or G_PHVUL.010G132300 [PHVUL.010G132300] or G_PHVUL.003G087900 [PHVUL.003G087900] or G_PHVUL.003G132600 [PHVUL.003G132600] or G_PHVUL.010G129300 [PHVUL.010G129300] or G_PHVUL.003G019050 [PHVUL.003G019050] or G_PHVUL.003G022200 [PHVUL.003G022200] or G_PHVUL.003G150700 [PHVUL.003G150700] or G_PHVUL.003G277700 [PHVUL.003G277700] or G_PHVUL.003G107100 [PHVUL.003G107100] or G_PHVUL.003G198400 [PHVUL.003G198400] or G_PHVUL.003G199700 [PHVUL.003G199700] or G_PHVUL.003G204300 [PHVUL.003G204300] or G_PHVUL.003G211600 [PHVUL.003G211600] or G_PHVUL.003G242600 [PHVUL.003G242600] or G_PHVUL.003G284600 [PHVUL.003G284600] or G_PHVUL.003G047600 [PHVUL.003G047600] or G_PHVUL.003G048200 [PHVUL.003G048200] or G_PHVUL.003G276800 [PHVUL.003G276800] or G_PHVUL.003G084700 [PHVUL.003G084700] or G_PHVUL.003G098100 [PHVUL.003G098100] or G_PHVUL.003G188700 [PHVUL.003G188700] or G_PHVUL.003G123200 [PHVUL.003G123200] or G_PHVUL.003G174300 [PHVUL.003G174300] or G_PHVUL.003G227200 [PHVUL.003G227200] or G_PHVUL.003G263100 [PHVUL.003G263100] or G_PHVUL.003G006700 [PHVUL.003G006700] or G_PHVUL.003G229800 [PHVUL.003G229800] or G_PHVUL.003G242700 [PHVUL.003G242700] or G_PHVUL.003G008600 [PHVUL.003G008600] or G_PHVUL.003G053400 [PHVUL.003G053400] or G_PHVUL.003G138252 [PHVUL.003G138252] or G_PHVUL.003G019100 [PHVUL.003G019100] or G_PHVUL.003G167400 [PHVUL.003G167400] or G_PHVUL.003G242800 [PHVUL.003G242800] or G_PHVUL.003G267100 [PHVUL.003G267100] or G_PHVUL.003G284300 [PHVUL.003G284300] or G_PHVUL.003G058700 [PHVUL.003G058700] or G_PHVUL.003G222100 [PHVUL.003G222100] or G_PHVUL.003G254600 [PHVUL.003G254600] or G_PHVUL.003G125900 [PHVUL.003G125900] or G_PHVUL.003G271400 [PHVUL.003G271400] or G_PHVUL.003G088000 [PHVUL.003G088000] or G_PHVUL.003G134500 [PHVUL.003G134500] or G_PHVUL.003G286100 [PHVUL.003G286100] or G_PHVUL.003G115200 [PHVUL.003G115200] or G_PHVUL.003G181600 [PHVUL.003G181600] or G_PHVUL.003G198200 [PHVUL.003G198200] or G_PHVUL.003G160700 [PHVUL.003G160700] or G_PHVUL.003G094000 [PHVUL.003G094000] or G_PHVUL.003G194400 [PHVUL.003G194400] or G_PHVUL.003G150800 [PHVUL.003G150800] or G_PHVUL.003G082200 [PHVUL.003G082200] or G_PHVUL.003G208101 [PHVUL.003G208101] or G_PHVUL.003G233800 [PHVUL.003G233800] or G_PHVUL.003G101500 [PHVUL.003G101500] or G_PHVUL.003G150900 [PHVUL.003G150900] or G_PHVUL.003G196200 [PHVUL.003G196200] or G_PHVUL.003G039100 [PHVUL.003G039100] or G_PHVUL.003G221275 [PHVUL.003G221275] or G_PHVUL.003G034000 [PHVUL.003G034000] or G_PHVUL.003G171400 [PHVUL.003G171400] or G_PHVUL.003G199200 [PHVUL.003G199200] or G_PHVUL.L000154 [PHVUL.L000154] or G_PHVUL.009G088200 [PHVUL.009G088200] or G_PHVUL.009G140100 [PHVUL.009G140100] or G_PHVUL.009G052500 [PHVUL.009G052500] or G_PHVUL.009G211500 [PHVUL.009G211500] or G_PHVUL.009G079300 [PHVUL.009G079300] or G_PHVUL.009G148200 [PHVUL.009G148200] or G_PHVUL.009G155300 [PHVUL.009G155300] or G_PHVUL.009G171800 [PHVUL.009G171800] or G_PHVUL.009G048000 [PHVUL.009G048000] or G_PHVUL.009G054000 [PHVUL.009G054000] or G_PHVUL.009G066000 [PHVUL.009G066000] or G_PHVUL.009G071200 [PHVUL.009G071200] or G_PHVUL.009G119200 [PHVUL.009G119200] or G_PHVUL.009G261300 [PHVUL.009G261300] or G_PHVUL.009G019300 [PHVUL.009G019300] or G_PHVUL.009G101200 [PHVUL.009G101200] or G_PHVUL.009G185000 [PHVUL.009G185000] or G_PHVUL.009G012400 [PHVUL.009G012400] or G_PHVUL.009G041900 [PHVUL.009G041900] or G_PHVUL.009G191900 [PHVUL.009G191900] or G_PHVUL.009G228900 [PHVUL.009G228900] or G_PHVUL.009G102500 [PHVUL.009G102500] or G_PHVUL.009G187100 [PHVUL.009G187100] or G_PHVUL.009G017600 [PHVUL.009G017600] or G_PHVUL.009G244700 [PHVUL.009G244700] or G_PHVUL.009G107700 [PHVUL.009G107700] or G_PHVUL.009G109000 [PHVUL.009G109000] or G_PHVUL.009G043900 [PHVUL.009G043900] or G_PHVUL.009G147700 [PHVUL.009G147700] or G_PHVUL.009G181600 [PHVUL.009G181600] or G_PHVUL.009G073300 [PHVUL.009G073300] or G_PHVUL.009G092300 [PHVUL.009G092300] or G_PHVUL.009G069600 [PHVUL.009G069600] or G_PHVUL.009G146050 [PHVUL.009G146050] or G_PHVUL.009G209800 [PHVUL.009G209800] or G_PHVUL.009G250400 [PHVUL.009G250400] or G_PHVUL.009G179700 [PHVUL.009G179700] or G_PHVUL.009G261400 [PHVUL.009G261400] or G_PHVUL.009G123100 [PHVUL.009G123100] or G_PHVUL.009G125700 [PHVUL.009G125700] or G_PHVUL.009G033900 [PHVUL.009G033900] or G_PHVUL.009G179400 [PHVUL.009G179400] or G_PHVUL.009G223100 [PHVUL.009G223100] or G_PHVUL.009G223300 [PHVUL.009G223300] or G_PHVUL.009G007400 [PHVUL.009G007400] or G_PHVUL.009G055700 [PHVUL.009G055700] or G_PHVUL.009G095100 [PHVUL.009G095100] or G_PHVUL.009G099000 [PHVUL.009G099000] or G_PHVUL.009G143000 [PHVUL.009G143000] or G_PHVUL.009G144600 [PHVUL.009G144600] or G_PHVUL.005G001800 [PHVUL.005G001800] or G_PHVUL.009G156600 [PHVUL.009G156600] or G_PHVUL.009G163700 [PHVUL.009G163700] or G_PHVUL.009G242500 [PHVUL.009G242500] or G_PHVUL.L001610 [PHVUL.L001610] or G_PHVUL.005G115700 [PHVUL.005G115700] or G_PHVUL.005G119200 [PHVUL.005G119200] or G_PHVUL.005G152000 [PHVUL.005G152000] or G_PHVUL.005G028401 [PHVUL.005G028401] or G_PHVUL.005G031100 [PHVUL.005G031100] or G_PHVUL.005G117400 [PHVUL.005G117400] or G_PHVUL.005G119100 [PHVUL.005G119100] or G_PHVUL.005G128000 [PHVUL.005G128000] or G_PHVUL.005G016850 [PHVUL.005G016850] or G_PHVUL.005G024400 [PHVUL.005G024400] or G_PHVUL.005G020000 [PHVUL.005G020000] or G_PHVUL.005G068800 [PHVUL.005G068800] or G_PHVUL.005G076901 [PHVUL.005G076901] or G_PHVUL.005G104200 [PHVUL.005G104200] or G_PHVUL.005G135900 [PHVUL.005G135900] or G_PHVUL.005G181500 [PHVUL.005G181500] or G_PHVUL.005G183500 [PHVUL.005G183500] or G_PHVUL.005G028300 [PHVUL.005G028300] or G_PHVUL.005G042300 [PHVUL.005G042300] or G_PHVUL.005G097500 [PHVUL.005G097500] or G_PHVUL.005G102100 [PHVUL.005G102100] or G_PHVUL.005G016000 [PHVUL.005G016000] or G_PHVUL.005G027400 [PHVUL.005G027400] or G_PHVUL.005G040100 [PHVUL.005G040100] or G_PHVUL.005G071800 [PHVUL.005G071800] or G_PHVUL.005G010100 [PHVUL.005G010100] or G_PHVUL.005G027766 [PHVUL.005G027766] or G_PHVUL.005G185701 [PHVUL.005G185701] or G_PHVUL.005G028032 [PHVUL.005G028032] or G_PHVUL.005G172800 [PHVUL.005G172800] or G_PHVUL.005G008900 [PHVUL.005G008900] or G_PHVUL.005G057600 [PHVUL.005G057600] or G_PHVUL.005G065200 [PHVUL.005G065200] or G_PHVUL.005G114500 [PHVUL.005G114500] or G_PHVUL.005G129700 [PHVUL.005G129700] or G_PHVUL.005G137000 [PHVUL.005G137000] or G_PHVUL.005G019900 [PHVUL.005G019900] or G_PHVUL.005G046500 [PHVUL.005G046500] or G_PHVUL.005G069050 [PHVUL.005G069050] or G_PHVUL.005G156500 [PHVUL.005G156500] or G_PHVUL.005G010300 [PHVUL.005G010300] or G_PHVUL.005G025800 [PHVUL.005G025800] or G_PHVUL.005G101600 [PHVUL.005G101600] or G_PHVUL.005G185000 [PHVUL.005G185000] or G_PHVUL.005G025000 [PHVUL.005G025000] or G_PHVUL.005G029400 [PHVUL.005G029400] or G_PHVUL.005G070700 [PHVUL.005G070700] or G_PHVUL.005G133650 [PHVUL.005G133650] or G_PHVUL.L001629 [PHVUL.L001629] or G_PHVUL.011G114400 [PHVUL.011G114400] or G_PHVUL.011G119730 [PHVUL.011G119730] or G_PHVUL.011G062500 [PHVUL.011G062500] or G_PHVUL.011G064400 [PHVUL.011G064400] or G_PHVUL.011G081250 [PHVUL.011G081250] or G_PHVUL.011G149000 [PHVUL.011G149000] or G_PHVUL.011G171800 [PHVUL.011G171800] or G_PHVUL.011G178300 [PHVUL.011G178300] or G_PHVUL.011G001400 [PHVUL.011G001400] or G_PHVUL.011G058800 [PHVUL.011G058800] or G_PHVUL.011G099400 [PHVUL.011G099400] or G_PHVUL.011G115900 [PHVUL.011G115900] or G_PHVUL.011G153200 [PHVUL.011G153200] or G_PHVUL.011G169222 [PHVUL.011G169222] or G_PHVUL.011G036000 [PHVUL.011G036000] or G_PHVUL.011G125700 [PHVUL.011G125700] or G_PHVUL.011G158000 [PHVUL.011G158000] or G_PHVUL.011G078700 [PHVUL.011G078700] or G_PHVUL.011G118000 [PHVUL.011G118000] or G_PHVUL.011G168900 [PHVUL.011G168900] or G_PHVUL.011G032000 [PHVUL.011G032000] or G_PHVUL.011G048200 [PHVUL.011G048200] or G_PHVUL.011G062400 [PHVUL.011G062400] or G_PHVUL.011G098100 [PHVUL.011G098100] or G_PHVUL.011G157800 [PHVUL.011G157800] or G_PHVUL.011G170500 [PHVUL.011G170500] or G_PHVUL.011G170700 [PHVUL.011G170700] or G_PHVUL.011G171300 [PHVUL.011G171300] or G_PHVUL.011G178250 [PHVUL.011G178250] or G_PHVUL.011G126500 [PHVUL.011G126500] or G_PHVUL.011G170400 [PHVUL.011G170400] or G_PHVUL.011G178200 [PHVUL.011G178200] or G_PHVUL.011G110100 [PHVUL.011G110100] or G_PHVUL.011G171100 [PHVUL.011G171100] or G_PHVUL.011G171522 [PHVUL.011G171522] or G_PHVUL.011G072300 [PHVUL.011G072300] or G_PHVUL.011G099300 [PHVUL.011G099300] or G_PHVUL.011G115800 [PHVUL.011G115800] or G_PHVUL.011G129900 [PHVUL.011G129900] or G_PHVUL.011G171000 [PHVUL.011G171000] or G_PHVUL.011G171322 [PHVUL.011G171322] or G_PHVUL.011G179600 [PHVUL.011G179600] or G_PHVUL.011G055500 [PHVUL.011G055500] or G_PHVUL.011G064700 [PHVUL.011G064700] or G_PHVUL.011G087200 [PHVUL.011G087200] or G_PHVUL.011G032200 [PHVUL.011G032200] or G_PHVUL.011G071200 [PHVUL.011G071200] or G_PHVUL.011G170800 [PHVUL.011G170800] or G_PHVUL.011G207900 [PHVUL.011G207900] or G_PHVUL.011G215400 [PHVUL.011G215400] or G_PHVUL.011G064600 [PHVUL.011G064600] or G_PHVUL.011G067550 [PHVUL.011G067550] or G_PHVUL.011G174600 [PHVUL.011G174600] or G_PHVUL.011G179500 [PHVUL.011G179500] or G_PHVUL.011G087100 [PHVUL.011G087100] or G_PHVUL.011G168700 [PHVUL.011G168700] or G_PHVUL.011G170600 [PHVUL.011G170600] or G_PHVUL.011G179700 [PHVUL.011G179700] or G_PHVUL.011G213300 [PHVUL.011G213300] or G_PHVUL.011G087400 [PHVUL.011G087400] or G_PHVUL.011G105100 [PHVUL.011G105100] or G_PHVUL.011G171700 [PHVUL.011G171700] or G_PHVUL.011G178500 [PHVUL.011G178500] or G_PHVUL.011G049300 [PHVUL.011G049300] or G_PHVUL.011G087300 [PHVUL.011G087300] or G_PHVUL.L001603 [PHVUL.L001603] or G_PHVUL.L001837 [PHVUL.L001837] or G_PHVUL.008G099300 [PHVUL.008G099300] or G_PHVUL.008G125500 [PHVUL.008G125500] or G_PHVUL.008G180900 [PHVUL.008G180900] or G_PHVUL.008G027500 [PHVUL.008G027500] or G_PHVUL.008G057200 [PHVUL.008G057200] or G_PHVUL.008G060600 [PHVUL.008G060600] or G_PHVUL.008G073000 [PHVUL.008G073000] or G_PHVUL.008G105675 [PHVUL.008G105675] or G_PHVUL.008G128900 [PHVUL.008G128900] or G_PHVUL.008G148200 [PHVUL.008G148200] or G_PHVUL.008G009800 [PHVUL.008G009800] or G_PHVUL.008G060300 [PHVUL.008G060300] or G_PHVUL.008G111100 [PHVUL.008G111100] or G_PHVUL.008G165100 [PHVUL.008G165100] or G_PHVUL.008G186300 [PHVUL.008G186300] or G_PHVUL.008G238500 [PHVUL.008G238500] or G_PHVUL.008G290800 [PHVUL.008G290800] or G_PHVUL.008G191900 [PHVUL.008G191900] or G_PHVUL.008G259300 [PHVUL.008G259300] or G_PHVUL.008G134500 [PHVUL.008G134500] or G_PHVUL.008G190100 [PHVUL.008G190100] or G_PHVUL.008G250900 [PHVUL.008G250900] or G_PHVUL.008G108800 [PHVUL.008G108800] or G_PHVUL.008G112400 [PHVUL.008G112400] or G_PHVUL.008G152400 [PHVUL.008G152400] or G_PHVUL.008G266700 [PHVUL.008G266700] or G_PHVUL.008G078900 [PHVUL.008G078900] or G_PHVUL.008G104900 [PHVUL.008G104900] or G_PHVUL.008G118600 [PHVUL.008G118600] or G_PHVUL.008G177600 [PHVUL.008G177600] or G_PHVUL.008G249400 [PHVUL.008G249400] or G_PHVUL.008G106950 [PHVUL.008G106950] or G_PHVUL.008G214800 [PHVUL.008G214800] or G_PHVUL.008G204700 [PHVUL.008G204700] or G_PHVUL.008G289300 [PHVUL.008G289300] or G_PHVUL.008G059800 [PHVUL.008G059800] or G_PHVUL.008G078700 [PHVUL.008G078700] or G_PHVUL.008G134400 [PHVUL.008G134400] or G_PHVUL.008G177800 [PHVUL.008G177800] or G_PHVUL.008G099700 [PHVUL.008G099700] or G_PHVUL.008G103400 [PHVUL.008G103400] or G_PHVUL.008G128400 [PHVUL.008G128400] or G_PHVUL.008G158200 [PHVUL.008G158200] or G_PHVUL.008G002200 [PHVUL.008G002200] or G_PHVUL.008G083200 [PHVUL.008G083200] or G_PHVUL.008G214400 [PHVUL.008G214400] or G_PHVUL.008G227700 [PHVUL.008G227700] or G_PHVUL.008G071700 [PHVUL.008G071700] or G_PHVUL.008G070500 [PHVUL.008G070500] or G_PHVUL.008G222100 [PHVUL.008G222100] or G_PHVUL.008G057100 [PHVUL.008G057100] or G_PHVUL.008G036100 [PHVUL.008G036100] or G_PHVUL.008G222500 [PHVUL.008G222500] or G_PHVUL.008G234200 [PHVUL.008G234200] or G_PHVUL.008G062200 [PHVUL.008G062200] or G_PHVUL.008G141100 [PHVUL.008G141100] or G_PHVUL.008G185000 [PHVUL.008G185000] or G_PHVUL.008G189800 [PHVUL.008G189800] or G_PHVUL.008G026500 [PHVUL.008G026500] or G_PHVUL.008G177400 [PHVUL.008G177400] or G_PHVUL.004G094900 [PHVUL.004G094900] or G_PHVUL.004G098600 [PHVUL.004G098600] or G_PHVUL.004G022800 [PHVUL.004G022800] or G_PHVUL.004G156022 [PHVUL.004G156022] or G_PHVUL.004G033100 [PHVUL.004G033100] or G_PHVUL.004G139600 [PHVUL.004G139600] or G_PHVUL.004G169200 [PHVUL.004G169200] or G_PHVUL.004G018400 [PHVUL.004G018400] or G_PHVUL.004G061800 [PHVUL.004G061800] or G_PHVUL.004G006400 [PHVUL.004G006400] or G_PHVUL.004G056800 [PHVUL.004G056800] or G_PHVUL.004G078500 [PHVUL.004G078500] or G_PHVUL.004G045600 [PHVUL.004G045600] or G_PHVUL.004G118100 [PHVUL.004G118100] or G_PHVUL.004G147500 [PHVUL.004G147500] or G_PHVUL.004G118200 [PHVUL.004G118200] or G_PHVUL.004G017700 [PHVUL.004G017700] or G_PHVUL.004G032600 [PHVUL.004G032600] or G_PHVUL.004G153501 [PHVUL.004G153501] or G_PHVUL.004G177800 [PHVUL.004G177800] or G_PHVUL.004G119800 [PHVUL.004G119800] or G_PHVUL.004G033200 [PHVUL.004G033200] or G_PHVUL.007G137500 [PHVUL.007G137500] or G_PHVUL.007G169100 [PHVUL.007G169100] or G_PHVUL.L001602 [PHVUL.L001602] or G_PHVUL.L001702 [PHVUL.L001702] or G_PHVUL.L001802 [PHVUL.L001802] or G_PHVUL.L001902 [PHVUL.L001902] or G_PHVUL.L002002 [PHVUL.L002002] or G_PHVUL.L002102 [PHVUL.L002102] or G_PHVUL.L002202 [PHVUL.L002202] or G_PHVUL.L002302 [PHVUL.L002302] or G_PHVUL.L002402 [PHVUL.L002402] or G_PHVUL.007G270500 [PHVUL.007G270500] or G_PHVUL.007G015800 [PHVUL.007G015800] or G_PHVUL.007G168300 [PHVUL.007G168300] or G_PHVUL.007G192300 [PHVUL.007G192300] or G_PHVUL.007G098000 [PHVUL.007G098000] or G_PHVUL.007G267800 [PHVUL.007G267800] or G_PHVUL.007G098100 [PHVUL.007G098100] or G_PHVUL.007G098700 [PHVUL.007G098700] or G_PHVUL.007G128200 [PHVUL.007G128200] or G_PHVUL.007G072300 [PHVUL.007G072300] or G_PHVUL.007G097800 [PHVUL.007G097800] or G_PHVUL.007G266900 [PHVUL.007G266900] or G_PHVUL.007G272200 [PHVUL.007G272200] or G_PHVUL.007G151800 [PHVUL.007G151800] or G_PHVUL.007G236500 [PHVUL.007G236500] or G_PHVUL.007G272700 [PHVUL.007G272700] or G_PHVUL.007G267700 [PHVUL.007G267700] or G_PHVUL.007G095950 [PHVUL.007G095950] or G_PHVUL.007G143600 [PHVUL.007G143600] or G_PHVUL.007G187800 [PHVUL.007G187800] or G_PHVUL.007G265800 [PHVUL.007G265800] or G_PHVUL.007G012000 [PHVUL.007G012000] or G_PHVUL.007G145500 [PHVUL.007G145500] or G_PHVUL.007G181000 [PHVUL.007G181000] or G_PHVUL.007G181800 [PHVUL.007G181800] or G_PHVUL.007G194100 [PHVUL.007G194100] or G_PHVUL.007G221300 [PHVUL.007G221300] or G_PHVUL.007G115800 [PHVUL.007G115800] or G_PHVUL.007G221700 [PHVUL.007G221700] or G_PHVUL.007G104700 [PHVUL.007G104700] or G_PHVUL.007G137600 [PHVUL.007G137600] or G_PHVUL.007G012900 [PHVUL.007G012900] or G_PHVUL.007G097700 [PHVUL.007G097700] or G_PHVUL.007G097900 [PHVUL.007G097900] or G_PHVUL.007G136300 [PHVUL.007G136300] or G_PHVUL.007G161400 [PHVUL.007G161400] or G_PHVUL.007G036000 [PHVUL.007G036000] or G_PHVUL.007G097600 [PHVUL.007G097600] or G_PHVUL.007G177500 [PHVUL.007G177500] or G_PHVUL.007G220900 [PHVUL.007G220900] or G_PHVUL.007G061000 [PHVUL.007G061000] or G_PHVUL.007G105332 [PHVUL.007G105332] or G_PHVUL.007G033500 [PHVUL.007G033500] or G_PHVUL.007G268400 [PHVUL.007G268400] or G_PHVUL.007G014100 [PHVUL.007G014100] or G_PHVUL.007G042900 [PHVUL.007G042900] or G_PHVUL.007G067600 [PHVUL.007G067600] or G_PHVUL.007G243900 [PHVUL.007G243900] or G_PHVUL.001G163300 [PHVUL.001G163300] or G_PHVUL.007G015200 [PHVUL.007G015200] or G_PHVUL.007G197300 [PHVUL.007G197300] or G_PHVUL.007G205800 [PHVUL.007G205800] or G_PHVUL.001G072100 [PHVUL.001G072100] or G_PHVUL.001G212400 [PHVUL.001G212400] or G_PHVUL.001G255900 [PHVUL.001G255900] or G_PHVUL.001G055600 [PHVUL.001G055600] or G_PHVUL.001G160000 [PHVUL.001G160000] or G_PHVUL.001G196000 [PHVUL.001G196000] or G_PHVUL.001G198000 [PHVUL.001G198000] or G_PHVUL.001G249600 [PHVUL.001G249600] or G_PHVUL.001G043900 [PHVUL.001G043900] or G_PHVUL.001G059300 [PHVUL.001G059300] or G_PHVUL.001G180000 [PHVUL.001G180000] or G_PHVUL.001G233500 [PHVUL.001G233500] or G_PHVUL.001G216400 [PHVUL.001G216400] or G_PHVUL.001G244600 [PHVUL.001G244600] or G_PHVUL.001G255200 [PHVUL.001G255200] or G_PHVUL.001G027300 [PHVUL.001G027300] or G_PHVUL.001G056800 [PHVUL.001G056800] or G_PHVUL.001G176700 [PHVUL.001G176700] or G_PHVUL.001G050700 [PHVUL.001G050700] or G_PHVUL.001G260300 [PHVUL.001G260300] or G_PHVUL.001G013800 [PHVUL.001G013800] or G_PHVUL.001G120300 [PHVUL.001G120300] or G_PHVUL.001G231600 [PHVUL.001G231600] or G_PHVUL.001G176000 [PHVUL.001G176000] or G_PHVUL.001G199100 [PHVUL.001G199100] or G_PHVUL.001G073600 [PHVUL.001G073600] or G_PHVUL.001G143400 [PHVUL.001G143400] or G_PHVUL.001G157400 [PHVUL.001G157400] or G_PHVUL.001G206800 [PHVUL.001G206800] or G_PHVUL.001G023100 [PHVUL.001G023100] or G_PHVUL.001G228500 [PHVUL.001G228500] or G_PHVUL.001G257800 [PHVUL.001G257800] or G_PHVUL.001G003400 [PHVUL.001G003400] or G_PHVUL.001G023300 [PHVUL.001G023300] or G_PHVUL.001G045900 [PHVUL.001G045900] or G_PHVUL.001G045100 [PHVUL.001G045100] or G_PHVUL.001G116400 [PHVUL.001G116400] or G_PHVUL.001G060600 [PHVUL.001G060600] or G_PHVUL.001G208400 [PHVUL.001G208400] or G_PHVUL.001G233700 [PHVUL.001G233700] or G_PHVUL.001G254300 [PHVUL.001G254300] or G_PHVUL.001G249400 [PHVUL.001G249400] or G_PHVUL.001G197000 [PHVUL.001G197000] or G_PHVUL.001G257900 [PHVUL.001G257900] or G_PHVUL.001G254600 [PHVUL.001G254600] or G_PHVUL.006G017700 [PHVUL.006G017700] or G_PHVUL.006G043600 [PHVUL.006G043600] or G_PHVUL.006G066200 [PHVUL.006G066200] or G_PHVUL.L001674 [PHVUL.L001674] or G_PHVUL.006G136600 [PHVUL.006G136600] or G_PHVUL.006G157200 [PHVUL.006G157200] or G_PHVUL.006G185900 [PHVUL.006G185900] or G_PHVUL.006G019600 [PHVUL.006G019600] or G_PHVUL.006G019700 [PHVUL.006G019700] or G_PHVUL.006G167200 [PHVUL.006G167200] or G_PHVUL.006G176600 [PHVUL.006G176600] or G_PHVUL.006G208700 [PHVUL.006G208700] or G_PHVUL.006G002500 [PHVUL.006G002500] or G_PHVUL.006G162000 [PHVUL.006G162000] or G_PHVUL.006G213500 [PHVUL.006G213500] or G_PHVUL.006G018000 [PHVUL.006G018000] or G_PHVUL.006G107800 [PHVUL.006G107800] or G_PHVUL.006G005100 [PHVUL.006G005100] or G_PHVUL.006G067600 [PHVUL.006G067600] or G_PHVUL.006G070100 [PHVUL.006G070100] or G_PHVUL.006G142100 [PHVUL.006G142100] or G_PHVUL.006G017800 [PHVUL.006G017800] or G_PHVUL.006G017900 [PHVUL.006G017900] or G_PHVUL.006G035700 [PHVUL.006G035700] or G_PHVUL.006G158500 [PHVUL.006G158500] or G_PHVUL.006G171900 [PHVUL.006G171900] or G_PHVUL.006G059224 [PHVUL.006G059224] or G_PHVUL.006G131900 [PHVUL.006G131900] or G_PHVUL.006G134900 [PHVUL.006G134900] or G_PHVUL.006G153600 [PHVUL.006G153600] or G_PHVUL.006G178800 [PHVUL.006G178800] or G_PHVUL.006G193700 [PHVUL.006G193700] or G_PHVUL.006G045000 [PHVUL.006G045000] or G_PHVUL.006G076000 [PHVUL.006G076000] or G_PHVUL.006G053700 [PHVUL.006G053700] or G_PHVUL.006G068700 [PHVUL.006G068700] or G_PHVUL.006G070000 [PHVUL.006G070000] or G_PHVUL.006G112600 [PHVUL.006G112600] or G_PHVUL.006G132000 [PHVUL.006G132000] or G_PHVUL.006G160100 [PHVUL.006G160100] or G_PHVUL.006G189200 [PHVUL.006G189200] or G_PHVUL.006G153500 [PHVUL.006G153500] or G_PHVUL.006G189400 [PHVUL.006G189400] or G_PHVUL.006G145000 [PHVUL.006G145000] or G_PHVUL.006G187200 [PHVUL.006G187200] or G_PHVUL.006G089200 [PHVUL.006G089200] or G_PHVUL.006G093800 [PHVUL.006G093800] or G_PHVUL.006G157100 [PHVUL.006G157100] or G_PHVUL.006G113500 [PHVUL.006G113500] or G_PHVUL.006G203900 [PHVUL.006G203900] or G_PHVUL.006G000700 [PHVUL.006G000700] or G_PHVUL.006G043800 [PHVUL.006G043800] or G_PHVUL.006G151600 [PHVUL.006G151600] or G_PHVUL.006G165300 [PHVUL.006G165300] or G_PHVUL.002G010800 [PHVUL.002G010800] or G_PHVUL.002G046400 [PHVUL.002G046400] or G_PHVUL.002G070200 [PHVUL.002G070200] or G_PHVUL.002G099600 [PHVUL.002G099600] or G_PHVUL.002G146600 [PHVUL.002G146600] or G_PHVUL.002G056400 [PHVUL.002G056400] or G_PHVUL.002G299600 [PHVUL.002G299600] or G_PHVUL.002G224601 [PHVUL.002G224601] or G_PHVUL.002G258600 [PHVUL.002G258600] or G_PHVUL.002G325200 [PHVUL.002G325200] or G_PHVUL.002G092600 [PHVUL.002G092600] or G_PHVUL.002G228600 [PHVUL.002G228600] or G_PHVUL.002G269500 [PHVUL.002G269500] or G_PHVUL.002G279100 [PHVUL.002G279100] or G_PHVUL.002G331800 [PHVUL.002G331800] or G_PHVUL.002G072000 [PHVUL.002G072000] or G_PHVUL.002G175000 [PHVUL.002G175000] or G_PHVUL.002G162800 [PHVUL.002G162800] or G_PHVUL.002G085200 [PHVUL.002G085200] or G_PHVUL.002G039400 [PHVUL.002G039400] or G_PHVUL.002G201000 [PHVUL.002G201000] or G_PHVUL.002G263200 [PHVUL.002G263200] or G_PHVUL.002G114900 [PHVUL.002G114900] or G_PHVUL.002G140300 [PHVUL.002G140300] or G_PHVUL.002G140850 [PHVUL.002G140850] or G_PHVUL.002G230550 [PHVUL.002G230550] or G_PHVUL.002G031400 [PHVUL.002G031400] or G_PHVUL.002G140200 [PHVUL.002G140200] or G_PHVUL.002G177300 [PHVUL.002G177300] or G_PHVUL.002G263000 [PHVUL.002G263000] or G_PHVUL.002G118000 [PHVUL.002G118000] or G_PHVUL.002G321300 [PHVUL.002G321300] or G_PHVUL.002G084300 [PHVUL.002G084300] or G_PHVUL.002G138550 [PHVUL.002G138550] or G_PHVUL.002G211600 [PHVUL.002G211600] or G_PHVUL.002G296004 [PHVUL.002G296004] or G_PHVUL.002G123800 [PHVUL.002G123800] or G_PHVUL.002G155000 [PHVUL.002G155000] or G_PHVUL.002G302700 [PHVUL.002G302700] or G_PHVUL.002G272400 [PHVUL.002G272400] or G_PHVUL.002G300500 [PHVUL.002G300500] or G_PHVUL.002G241800 [PHVUL.002G241800] or G_PHVUL.002G260500 [PHVUL.002G260500] or G_PHVUL.002G309300 [PHVUL.002G309300] or G_PHVUL.002G006400 [PHVUL.002G006400] or G_PHVUL.002G026100 [PHVUL.002G026100] or G_PHVUL.002G227800 [PHVUL.002G227800] or G_PHVUL.002G311800 [PHVUL.002G311800] or G_PHVUL.002G072700 [PHVUL.002G072700] or G_PHVUL.002G138700 [PHVUL.002G138700] or G_PHVUL.002G270300 [PHVUL.002G270300] or G_PHVUL.002G291800 [PHVUL.002G291800] or G_PHVUL.002G219800 [PHVUL.002G219800] or G_PHVUL.002G317800 [PHVUL.002G317800] or G_PHVUL.002G273900 [PHVUL.002G273900] or G_PHVUL.002G105800 [PHVUL.002G105800] or G_PHVUL.002G291400 [PHVUL.002G291400] or G_PHVUL.002G002700 [PHVUL.002G002700] or G_PHVUL.002G105100 [PHVUL.002G105100] or G_PHVUL.002G158800 [PHVUL.002G158800] or G_PHVUL.002G298300 [PHVUL.002G298300] or G_PHVUL.002G056100 [PHVUL.002G056100] or G_PHVUL.002G170900 [PHVUL.002G170900] or G_PHVUL.002G189200 [PHVUL.002G189200] or G_PHVUL.L001616 [PHVUL.L001616] or G_PHVUL.L001620 [PHVUL.L001620] or G_PHVUL.L004743 [PHVUL.L004743] or G_PHVUL.L005143 [PHVUL.L005143] or G_PHVUL.L007643 [PHVUL.L007643] or G_PHVUL.L009743 [PHVUL.L009743]

2. RXN-15560, EC 2.3.2.26
   a [protein]-L-lysine + a [HECT-type E3 ubiquitin transferase]-S-ubiquitinyl-L-cysteine <=> H+ + a [protein]-N6-monoubiquitinyl-L-lysine + a [HECT-type E3 ubiquitin transferase]-L-cysteine  (cytosol)
   Genes: G_PHVUL.010G047100 [PHVUL.010G047100] or G_PHVUL.003G084200 [PHVUL.003G084200] or G_PHVUL.003G118500 [PHVUL.003G118500] or G_PHVUL.009G119700 [PHVUL.009G119700] or G_PHVUL.009G034900 [PHVUL.009G034900] or G_PHVUL.011G035200 [PHVUL.011G035200] or G_PHVUL.008G183200 [PHVUL.008G183200] or G_PHVUL.004G009400 [PHVUL.004G009400] or G_PHVUL.004G005500 [PHVUL.004G005500] or G_PHVUL.007G163400 [PHVUL.007G163400] or G_PHVUL.007G163300 [PHVUL.007G163300] or G_PHVUL.001G184300 [PHVUL.001G184300] or G_PHVUL.006G142800 [PHVUL.006G142800] or G_PHVUL.006G120900 [PHVUL.006G120900] or G_PHVUL.002G253200 [PHVUL.002G253200] or G_PHVUL.002G189700 [PHVUL.002G189700] or G_PHVUL.002G253100 [PHVUL.002G253100]

3. RXN-15559, EC 2.3.2.26
   an [E2 ubiquitin-conjugating enzyme]-S-ubiquitinyl-L-cysteine + a [HECT-type E3 ubiquitin transferase]-L-cysteine <=> an [E2 ubiquitin-conjugating enzyme]-L-cysteine + a [HECT-type E3 ubiquitin transferase]-S-ubiquitinyl-L-cysteine  (cytosol)
   Genes: G_PHVUL.010G047100 [PHVUL.010G047100] or G_PHVUL.003G084200 [PHVUL.003G084200] or G_PHVUL.003G118500 [PHVUL.003G118500] or G_PHVUL.009G119700 [PHVUL.009G119700] or G_PHVUL.009G034900 [PHVUL.009G034900] or G_PHVUL.011G035200 [PHVUL.011G035200] or G_PHVUL.008G183200 [PHVUL.008G183200] or G_PHVUL.004G009400 [PHVUL.004G009400] or G_PHVUL.004G005500 [PHVUL.004G005500] or G_PHVUL.007G163400 [PHVUL.007G163400] or G_PHVUL.007G163300 [PHVUL.007G163300] or G_PHVUL.001G184300 [PHVUL.001G184300] or G_PHVUL.006G142800 [PHVUL.006G142800] or G_PHVUL.006G120900 [PHVUL.006G120900] or G_PHVUL.002G253200 [PHVUL.002G253200] or G_PHVUL.002G189700 [PHVUL.002G189700] or G_PHVUL.002G253100 [PHVUL.002G253100]

4. RXN-15556, EC 2.3.2.23
   an [E2 ubiquitin-conjugating enzyme]-L-cysteine + an [E1 ubiquitin-activating enzyme]-S-ubiquitinyl-L-cysteine <=> an [E2 ubiquitin-conjugating enzyme]-S-ubiquitinyl-L-cysteine + an [E1 ubiquitin-activating enzyme]-L-cysteine  (cytosol)
   Genes: G_PHVUL.010G100200 [PHVUL.010G100200] or G_PHVUL.010G122800 [PHVUL.010G122800] or G_PHVUL.003G241600 [PHVUL.003G241600] or G_PHVUL.003G068500 [PHVUL.003G068500] or G_PHVUL.003G113800 [PHVUL.003G113800] or G_PHVUL.003G091500 [PHVUL.003G091500] or G_PHVUL.003G198300 [PHVUL.003G198300] or G_PHVUL.003G273300 [PHVUL.003G273300] or G_PHVUL.003G191900 [PHVUL.003G191900] or G_PHVUL.009G163400 [PHVUL.009G163400] or G_PHVUL.009G136900 [PHVUL.009G136900] or G_PHVUL.009G107200 [PHVUL.009G107200] or G_PHVUL.005G066900 [PHVUL.005G066900] or G_PHVUL.011G023800 [PHVUL.011G023800] or G_PHVUL.011G160100 [PHVUL.011G160100] or G_PHVUL.011G035500 [PHVUL.011G035500] or G_PHVUL.011G065400 [PHVUL.011G065400] or G_PHVUL.008G258500 [PHVUL.008G258500] or G_PHVUL.008G060900 [PHVUL.008G060900] or G_PHVUL.008G080800 [PHVUL.008G080800] or G_PHVUL.008G159300 [PHVUL.008G159300] or G_PHVUL.004G120300 [PHVUL.004G120300] or G_PHVUL.007G243500 [PHVUL.007G243500] or G_PHVUL.007G093700 [PHVUL.007G093700] or G_PHVUL.001G102600 [PHVUL.001G102600] or G_PHVUL.006G072200 [PHVUL.006G072200] or G_PHVUL.006G072111 [PHVUL.006G072111] or G_PHVUL.006G110100 [PHVUL.006G110100] or G_PHVUL.006G072122 [PHVUL.006G072122] or G_PHVUL.006G117400 [PHVUL.006G117400] or G_PHVUL.002G016300 [PHVUL.002G016300] or G_PHVUL.002G112300 [PHVUL.002G112300] or G_PHVUL.002G236000 [PHVUL.002G236000] or G_PHVUL.002G089400 [PHVUL.002G089400] or G_PHVUL.002G291200 [PHVUL.002G291200] or G_PHVUL.L004343 [PHVUL.L004343]

5. RXN-16314, EC 2.3.2.24
   an [(E3-independent) E2 ubiquitin-conjugating enzyme]-L-cysteine + an [E1 ubiquitin-activating enzyme]-S-ubiquitinyl-L-cysteine <=> an [(E3-independent) E2 ubiquitin-conjugating enzyme]-S-ubiquitinyl-L-cysteine + an [E1 ubiquitin-activating enzyme]-L-cysteine  (cytosol)
   Genes: G_PHVUL.003G115400 [PHVUL.003G115400] or G_PHVUL.003G115300 [PHVUL.003G115300] or G_PHVUL.003G020400 [PHVUL.003G020400] or G_PHVUL.005G072300 [PHVUL.005G072300] or G_PHVUL.011G157600 [PHVUL.011G157600] or G_PHVUL.007G270100 [PHVUL.007G270100] or G_PHVUL.007G018800 [PHVUL.007G018800] or G_PHVUL.001G193800 [PHVUL.001G193800] or G_PHVUL.006G185400 [PHVUL.006G185400] or G_PHVUL.002G320000 [PHVUL.002G320000] or G_PHVUL.002G233800 [PHVUL.002G233800] or G_PHVUL.002G183500 [PHVUL.002G183500]

6. RXN-16313, EC 2.3.2.24
   a [protein]-L-lysine + an [(E3-independent) E2 ubiquitin-conjugating enzyme]-S-ubiquitinyl-L-cysteine <=> H+ + a [protein]-N6-monoubiquitinyl-L-lysine + an [(E3-independent) E2 ubiquitin-conjugating enzyme]-L-cysteine  (cytosol)
   Genes: G_PHVUL.003G115400 [PHVUL.003G115400] or G_PHVUL.003G115300 [PHVUL.003G115300] or G_PHVUL.003G020400 [PHVUL.003G020400] or G_PHVUL.005G072300 [PHVUL.005G072300] or G_PHVUL.011G157600 [PHVUL.011G157600] or G_PHVUL.007G270100 [PHVUL.007G270100] or G_PHVUL.007G018800 [PHVUL.007G018800] or G_PHVUL.001G193800 [PHVUL.001G193800] or G_PHVUL.006G185400 [PHVUL.006G185400] or G_PHVUL.002G320000 [PHVUL.002G320000] or G_PHVUL.002G233800 [PHVUL.002G233800] or G_PHVUL.002G183500 [PHVUL.002G183500]